iSR432 (desmondlun/MOST): purine metabolism
Organism: an organism or community that the file does not name
24 reactions.

- ATP C10H12N5O13P3 + DGMP C10H12N5O7P ⇌ ADP C10H12N5O10P2 + DGDP C10H12N5O10P2 in the cytosol. deoxyguanylatekinase(dGMP:ATP) (EC 2.7.4.8), no gene assigned.
- ATP C10H12N5O13P3 + DGDP C10H12N5O10P2 ⇌ ADP C10H12N5O10P2 + DGTP C10H12N5O13P3 in the cytosol. nucleoside-diphosphatekinase(ATP:dGDP) (EC 2.7.4.6), no gene assigned.
- ATP C10H12N5O13P3 + GDP C10H12N5O11P2 ⇌ ADP C10H12N5O10P2 + GTP C10H12N5O14P3 in the cytosol. nucleoside-diphosphatekinase(ATP:GDP) (EC 2.7.4.6), no gene assigned.
- ADP C10H12N5O10P2 + Reduced thioredoxin → DADP C10H12N5O9P2 + H2O + Oxidized thioredoxin in the cytosol. ribonucleoside-diphosphatereductase(ADP) (EC 1.17.4.1), no gene assigned.
- ATP C10H12N5O13P3 + DADP C10H12N5O9P2 ⇌ ADP C10H12N5O10P2 + DATP C10H12N5O12P3 in the cytosol. nucleoside-diphosphatekinase(ATP:dADP) (EC 2.7.4.6), no gene assigned.
- DAMP C10H12N5O6P + DATP C10H12N5O12P3 ⇌ 2 DADP C10H12N5O9P2 in the cytosol. adenylatekinase(dform) (EC 2.7.4.3), no gene assigned.
- Hypoxanthine + 5-Phospho-alpha-D-ribose 1-diphosphate → IMP C10H11N4O8P + Diphosphate in the cytosol. hypoxanthinephosphoribosyltransferase(Hypoxanthine) (EC 2.4.2.8), no gene assigned.
- H2O + IMP C10H11N4O8P + Nicotinamide adenine dinucleotide → H+ + Nicotinamide adenine dinucleotide - reduced + Xanthosine 5'-phosphate in the cytosol. IMPdehydrogenase (EC 1.1.1.205), no gene assigned.
- ATP C10H12N5O13P3 + Ammonium + Xanthosine 5'-phosphate → AMP C10H12N5O7P + GMP C10H12N5O8P + 2 H+ + Diphosphate in the cytosol. GMPsynthase (EC 6.3.4.1), no gene assigned.
- ATP C10H12N5O13P3 + GMP C10H12N5O8P ⇌ ADP C10H12N5O10P2 + GDP C10H12N5O11P2 in the cytosol. guanylatekinase(GMP:ATP) (EC 2.7.4.8), no gene assigned.
- H2O + IMP C10H11N4O8P ⇌ 5-Formamido-1-(5-phospho-D-ribosyl)imidazole-4-carboxamide in the cytosol. IMPcyclohydrolase (EC 3.5.4.10), no gene assigned.
- 10-Formyltetrahydrofolate + 5-Amino-1-(5-Phospho-D-ribosyl)imidazole-4-carboxamide ⇌ 5-Formamido-1-(5-phospho-D-ribosyl)imidazole-4-carboxamide + 5,6,7,8-Tetrahydrofolate in the cytosol. phosphoribosylaminoimidazolecarboxamideformyltransferase (EC 2.1.2.3), no gene assigned.
- asp-L + GTP C10H12N5O14P3 + IMP C10H11N4O8P → N6-(1,2-Dicarboxyethyl)-AMP + GDP C10H12N5O11P2 + 2 H+ + Phosphate in the cytosol. adenylosuccinatesynthase (EC 6.3.4.4), no gene assigned.
- N6-(1,2-Dicarboxyethyl)-AMP ⇌ AMP C10H12N5O7P + Fumarate in the cytosol. adenylsuccinatelyase (EC 4.3.2.2), no gene assigned.
- (S)-2-[5-Amino-1-(5-phospho-D-ribosyl)imidazole-4-carboxamido]succinate ⇌ 5-Amino-1-(5-Phospho-D-ribosyl)imidazole-4-carboxamide + Fumarate in the cytosol. adenylosuccinatelyase (EC 4.3.2.2), no gene assigned.
- AMP C10H12N5O7P + ATP C10H12N5O13P3 ⇌ 2 ADP C10H12N5O10P2 in the cytosol. adenylatekinase (EC 2.7.4.3), no gene assigned.
- GDP C10H12N5O11P2 + Reduced thioredoxin → DGDP C10H12N5O10P2 + H2O + Oxidized thioredoxin in the cytosol. ribonucleoside-diphosphatereductase(GDP) (EC 1.17.4.1), no gene assigned.
- gln-L + H2O + 5-Phospho-alpha-D-ribose 1-diphosphate → glu-L + Diphosphate + 5-Phospho-beta-D-ribosylamine in the cytosol. glutaminephosphoribosyldiphosphateamidotransferase (EC 2.4.2.14), no gene assigned.
- ATP C10H12N5O13P3 + Glycine + 5-Phospho-beta-D-ribosylamine ⇌ ADP C10H12N5O10P2 + N1-(5-Phospho-D-ribosyl)glycinamide + H+ + Phosphate in the cytosol. phosphoribosylglycinamidesynthase (EC 6.3.4.13), no gene assigned.
- 10-Formyltetrahydrofolate + N1-(5-Phospho-D-ribosyl)glycinamide → N2-Formyl-N1-(5-phospho-D-ribosyl)glycinamide + H+ + 5,6,7,8-Tetrahydrofolate in the cytosol. phosphoribosylglycinamideformyltransferase,irreversible (EC 2.1.2.2), no gene assigned.
- ATP C10H12N5O13P3 + N2-Formyl-N1-(5-phospho-D-ribosyl)glycinamide + gln-L + H2O → ADP C10H12N5O10P2 + 2-(Formamido)-N1-(5-phospho-D-ribosyl)acetamidine + glu-L + H+ + Phosphate in the cytosol. phosphoribosylformylglycinamidinesynthase (EC 6.3.5.3), no gene assigned.
- ATP C10H12N5O13P3 + 2-(Formamido)-N1-(5-phospho-D-ribosyl)acetamidine → ADP C10H12N5O10P2 + 5-amino-1-(5-phospho-D-ribosyl)imidazole + 2 H+ + Phosphate in the cytosol. phosphoribosylaminoimidazolesynthase (EC 6.3.3.1), no gene assigned.
- 5-amino-1-(5-phospho-D-ribosyl)imidazole + CO2 ⇌ 5-amino-1-(5-phospho-D-ribosyl)imidazole-4-carboxylate + H+ in the cytosol. phosphoribosylaminoimidazolecarboxylase (EC 4.1.1.21), no gene assigned.
- 5-amino-1-(5-phospho-D-ribosyl)imidazole-4-carboxylate + asp-L + ATP C10H12N5O13P3 ⇌ (S)-2-[5-Amino-1-(5-phospho-D-ribosyl)imidazole-4-carboxamido]succinate + ADP C10H12N5O10P2 + H+ + Phosphate in the cytosol. phosphoribosylaminoimidazolesuccinocarboxamidesynthase (EC 6.3.2.6), no gene assigned.